Microbial metabolism in diverse environments - Rhizobium indigoferae (part 2 of 2)
KEGG pathway rif01120
Organism: Rhizobium indigoferae (Prokaryotes > Bacteria > Alphaproteobacteria > Rhizobium)
Genes are placed on KEGG's reference pathway by orthology. The organism may not use every step.
Only part of this genome's gene assignments is listed here.

## Further reactions
- 3-Phospho-D-glycerate <=> 3-Phosphonooxypyruvate. 3-Phospho-D-glycerate + NAD+ <=> 3-Phosphonooxypyruvate + NADH + H+ (R01513, EC 1.1.1.95). Catalysed by D-3-phosphoglycerate dehydrogenase / 2-oxoglutarate reductase: serA (U5G49_003573), serA (U5G49_005479).
- Glycerone phosphate <=> Methylglyoxal. Glycerone phosphate <=> Methylglyoxal + Orthophosphate (R01016, EC 4.2.3.3). Catalysed by methylglyoxal synthase: U5G49_004571.
- D-Fructose 6-phosphate <=> D-Erythrose 4-phosphate. D-Fructose 6-phosphate + Orthophosphate <=> Acetyl phosphate + D-Erythrose 4-phosphate + H2O (R00761, EC 4.1.2.22). Catalysed by xylulose-5-phosphate/fructose-6-phosphate phosphoketolase: U5G49_003544, U5G49_003902.
- D-Fructose 6-phosphate <=> D-Fructose 1,6-bisphosphate. Diphosphate + D-Fructose 6-phosphate <=> Orthophosphate + D-Fructose 1,6-bisphosphate (R00764, EC 2.7.1.90). Catalysed by diphosphate-dependent phosphofructokinase: U5G49_002969.
- D-Ribose 5-phosphate <=> 5-Phospho-alpha-D-ribose 1-diphosphate. ATP + D-Ribose 5-phosphate <=> AMP + 5-Phospho-alpha-D-ribose 1-diphosphate (R01049, EC 2.7.6.1). Catalysed by ribose-phosphate pyrophosphokinase: U5G49_003132.
- D-Lysine <=> 6-Amino-2-oxohexanoate. D-Lysine + 2-Oxo acid <=> 6-Amino-2-oxohexanoate + D-Amino acid (R02851, EC 2.6.1.21). Catalysed by D-alanine transaminase: U5G49_001839.
- L-Serine <=> O-Acetyl-L-serine. L-Serine + Acetyl-CoA <=> O-Acetyl-L-serine + CoA (R00586, EC 2.3.1.30). Catalysed by serine O-acetyltransferase: cysE (U5G49_001783), cysE (U5G49_003771), cysE (U5G49_006863).
- Hydrogen sulfide + O-Acetyl-L-serine <=> Acetate + L-Cysteine. O-Acetyl-L-serine + Hydrogen sulfide <=> L-Cysteine + Acetate (R00897, EC 2.5.1.47). Catalysed by cysteine synthase: U5G49_001590, cysK (U5G49_004735).
- L-Serine <=> 5,10-Methylenetetrahydromethanopterin. L-Serine + 5,6,7,8-Tetrahydromethanopterin <=> 5,10-Methylenetetrahydromethanopterin + Glycine + H2O (R09099, EC 2.1.2.1). Catalysed by glycine hydroxymethyltransferase: glyA.
- 2-Phospho-D-glycerate <=> 3-Phospho-D-glycerate (R01518, EC 5.4.2.11). Catalysed by 2,3-bisphosphoglycerate-dependent phosphoglycerate mutase: U5G49_002220, U5G49_004567.
- alpha-D-Glucose 6-phosphate <=> beta-D-Fructose 6-phosphate (R02740, EC 5.3.1.9). Catalysed by glucose-6-phosphate isomerase: pgi.
- Homogentisate <=> 4-Maleylacetoacetate. Homogentisate + Oxygen <=> 4-Maleylacetoacetate (R02519, EC 1.13.11.5). Catalysed by homogentisate 1,2-dioxygenase: hmgA (U5G49_001553).
- 4-Maleylacetoacetate <=> 4-Fumarylacetoacetate (R03181, EC 5.2.1.2). Catalysed by maleylacetoacetate isomerase: maiA (U5G49_001555), maiA (U5G49_002288).
- 3-Fumarylpyruvate <=> Fumarate + Pyruvate. 3-Fumarylpyruvate + H2O <=> Fumarate + Pyruvate (R01085, EC 3.7.1.20). Catalysed by fumarylpyruvate hydrolase: U5G49_002703.
- 3,4-Dihydroxybenzoate <=> 3-Carboxy-cis,cis-muconate. 3,4-Dihydroxybenzoate + Oxygen <=> 3-Carboxy-cis,cis-muconate (R01631, EC 1.13.11.3). Catalysed by protocatechuate 3,4-dioxygenase, alpha subunit: pcaG (U5G49_005207); protocatechuate 3,4-dioxygenase, beta subunit: pcaH (U5G49_005206).
- Formate <=> CO2. Formate + NAD+ <=> H+ + CO2 + NADH (R00519, EC 1.17.1.9). Catalysed by formate dehydrogenase major subunit: fdhF (U5G49_004045); formate dehydrogenase iron-sulfur subunit: U5G49_004046; formate dehydrogenase subunit delta: U5G49_004043; formate dehydrogenase subunit gamma: U5G49_004047.
- 4-Hydroxybenzoate <=> 3,4-Dihydroxybenzoate. 4-Hydroxybenzoate + Oxygen + NADPH + H+ <=> 3,4-Dihydroxybenzoate + NADP+ + H2O (R01298, EC 1.14.13.2). Catalysed by p-hydroxybenzoate 3-monooxygenase: pobA (U5G49_003547).
- 2,3-Dihydroxytoluene <=> 2-Hydroxy-6-keto-2,4-heptadienoate. 2,3-Dihydroxytoluene + Oxygen <=> 2-Hydroxy-6-keto-2,4-heptadienoate (R04089, EC 1.13.11.2). Catalysed by catechol 2,3-dioxygenase: U5G49_001009.
- Formaldehyde <=> Formate. Formaldehyde + NAD+ + H2O <=> Formate + NADH + H+ (R00604, EC 1.2.1.46). Catalysed by glutathione-independent formaldehyde dehydrogenase: fdhA (U5G49_006556).
- Formaldehyde <=> S-(Hydroxymethyl)glutathione. Glutathione + Formaldehyde <=> S-(Hydroxymethyl)glutathione (R06982, EC 4.4.1.22). Catalysed by S-(hydroxymethyl)glutathione synthase: gfa (U5G49_006006).
- S-(Hydroxymethyl)glutathione <=> S-Formylglutathione. S-(Hydroxymethyl)glutathione + NAD+ <=> S-Formylglutathione + NADH + H+ (R06983, EC 1.1.1.284). Catalysed by S-(hydroxymethyl)glutathione dehydrogenase / alcohol dehydrogenase: U5G49_002100.
- S-Formylglutathione <=> Formate. S-Formylglutathione + H2O <=> Formate + Glutathione (R00527, EC 3.1.2.12). Catalysed by S-formylglutathione hydrolase: fghA (U5G49_006007).
- Methylamine <=> N-Methyl-L-glutamate. Methylamine + L-Glutamate <=> Ammonia + N-Methyl-L-glutamate (R01586, EC 2.1.1.21). Catalysed by methylamine---glutamate N-methyltransferase subunit B: U5G49_004816.
- D-Gluconic acid <=> 6-Phospho-D-gluconate. ATP + D-Gluconic acid <=> ADP + 6-Phospho-D-gluconate (R01737, EC 2.7.1.12). Catalysed by gluconokinase: U5G49_000425.
- 2-Dehydro-3-deoxy-D-gluconate <=> (4S)-4,6-Dihydroxy-2,5-dioxohexanoate. 2-Dehydro-3-deoxy-D-gluconate + NAD+ <=> (4S)-4,6-Dihydroxy-2,5-dioxohexanoate + NADH + H+ (R01542, EC 1.1.1.127). Catalysed by 2-dehydro-3-deoxy-D-gluconate 5-dehydrogenase: kduD (U5G49_004875).
- L-Aspartate 4-semialdehyde <=> (2S,4S)-4-Hydroxy-2,3,4,5-tetrahydrodipicolinate. L-Aspartate 4-semialdehyde + Pyruvate <=> (2S,4S)-4-Hydroxy-2,3,4,5-tetrahydrodipicolinate + H2O (R10147, EC 4.3.3.7). Catalysed by 4-hydroxy-tetrahydrodipicolinate synthase: dapA (U5G49_001173), dapA (U5G49_001509), U5G49_002783, U5G49_003264, U5G49_004077, dapA (U5G49_004118).
- (2S,3S)-2-Acetamido-3-hydroxy-4-aminobutyrate <=> 4-Amino-L-allothreonine. (2S,3S)-2-Acetamido-3-hydroxy-4-aminobutyrate + H2O <=> 4-Amino-L-allothreonine + Acetate (R13639, EC 3.5.1.125). Catalysed by N2-acetyl-L-2,4-diaminobutanoate deacetylase: doeB.
- 2-Oxohept-3-enedioate <=> 2,4-Dihydroxyhept-2-enedioate. 2-Oxohept-3-enedioate + H2O <=> 2,4-Dihydroxyhept-2-enedioate (R04132, EC 4.2.1.-). Catalysed by 2-oxo-hept-3-ene-1,7-dioate hydratase: hpaH (U5G49_006229).
- 3-Hydroxypimeloyl-CoA <=> 3-Oxopimeloyl-CoA. 3-Hydroxypimeloyl-CoA + NAD+ <=> 3-Oxopimeloyl-CoA + NADH + H+ (R05305, EC 1.1.1.35). Catalysed by 3-hydroxyacyl-CoA dehydrogenase / enoyl-CoA hydratase / 3-hydroxybutyryl-CoA epimerase: U5G49_000229.
- Xanthine <=> Urate. Xanthine + NAD+ + H2O <=> Urate + NADH + H+ (R02103, EC 1.17.1.4). Catalysed by xanthine dehydrogenase YagR molybdenum-binding subunit: paoC (U5G49_002805); xanthine dehydrogenase YagS FAD-binding subunit: U5G49_002806; xanthine dehydrogenase small subunit: xdhA (U5G49_003233); xanthine dehydrogenase large subunit: xdhB (U5G49_003234); xanthine dehydrogenase YagT iron-sulfur-binding subunit: paoA (U5G49_002807).
- 5-Hydroxyisourate <=> 5-Hydroxy-2-oxo-4-ureido-2,5-dihydro-1H-imidazole-5-carboxylate. 5-Hydroxyisourate + H2O <=> 5-Hydroxy-2-oxo-4-ureido-2,5-dihydro-1H-imidazole-5-carboxylate (R06601, EC 3.5.2.17). Catalysed by 5-hydroxyisourate hydrolase: uraH (U5G49_003251).
- (S)-Allantoin <=> Allantoate. (S)-Allantoin + H2O <=> Allantoate (R02425, EC 3.5.2.5). Catalysed by allantoinase: U5G49_004763; allantoinase: puuE (U5G49_003255).
- Urea <=> HCO3- + Ammonia. Urea + 2 H2O <=> HCO3- + 2 Ammonia (R13420, EC 3.5.1.5). Catalysed by urease subunit alpha: ureC (U5G49_003403); urease subunit beta: U5G49_003406; urease subunit gamma: U5G49_003408.
- Ammonia <=> L-Glutamine. ATP + L-Glutamate + Ammonia <=> ADP + Orthophosphate + L-Glutamine (R00253, EC 6.3.1.2). Catalysed by glutamine synthetase: U5G49_000392, U5G49_001113, glnA (U5G49_001948), U5G49_002996, U5G49_003215.
- (S)-Allantoin <=> (R)(-)-Allantoin (R03925, EC 5.1.99.3). Catalysed by allantoin racemase: U5G49_003017.
- Urate <=> 5-Hydroxyisourate. Urate + NADH + H+ + Oxygen <=> 5-Hydroxyisourate + NAD+ + H2O (R09514, EC 1.14.13.113). Catalysed by FAD-dependent urate hydroxylase: U5G49_000655.
- Acrylamide <=> Acrylonitrile. Acrylamide <=> Acrylonitrile + H2O (R05379, EC 4.2.1.84). Catalysed by nitrile hydratase subunit alpha: nthA (U5G49_002775), nthA (U5G49_006210); nitrile hydratase subunit beta: nthB (U5G49_002774), nthB (U5G49_006209).
- 3'-Phosphoadenylyl sulfate <=> Adenylyl sulfate. 3'-Phosphoadenylyl sulfate + H2O <=> Adenylyl sulfate + Orthophosphate (R00508, EC 3.1.3.7). Catalysed by 3'(2'), 5'-bisphosphate nucleotidase: cysQ (U5G49_003425).
- Nitrogen <=> Ammonia. 16 ATP + Nitrogen + 8 Reduced ferredoxin + 8 H+ + 16 H2O <=> 16 Orthophosphate + 16 ADP + 8 Oxidized ferredoxin + 2 Ammonia + Hydrogen (R05185, EC 1.18.6.1). Catalysed by nitrogenase molybdenum-iron protein alpha chain: nifD; nitrogenase iron protein NifH: nifH.
- Thiosulfate <=> Sulfite. Thiosulfate + Cyanide ion <=> Sulfite + Thiocyanate (R01931, EC 2.8.1.1). Catalysed by thiosulfate/3-mercaptopyruvate sulfurtransferase: sseA (U5G49_001588).
- D-Glucose 1-phosphate <=> UDP-glucose. UTP + D-Glucose 1-phosphate <=> Diphosphate + UDP-glucose (R00289, EC 2.7.7.9). Catalysed by UTP--glucose-1-phosphate uridylyltransferase: galU (U5G49_003697).
- UDP-glucose <=> UDP-glucuronate. UDP-glucose + H2O + 2 NAD+ <=> UDP-glucuronate + 2 NADH + 2 H+ (R00286, EC 1.1.1.22). Catalysed by UDPglucose 6-dehydrogenase: U5G49_003332.
- O-Phospho-L-serine <=> L-Serine. O-Phospho-L-serine + H2O <=> L-Serine + Orthophosphate (R00582, EC 3.1.3.3). Catalysed by phosphoserine phosphatase: serB (U5G49_002787).
- Ethanol <=> Acetaldehyde. Ethanol + NADP+ <=> Acetaldehyde + NADPH + H+ (R00746, EC 1.1.1.2). Catalysed by alcohol dehydrogenase (NADP+): U5G49_002747.
- Ethanol <=> Acetaldehyde. Ethanol + NAD+ <=> Acetaldehyde + NADH + H+ (R00754, EC 1.1.1.1). Catalysed by alcohol dehydrogenase: U5G49_000971, U5G49_002362; S-(hydroxymethyl)glutathione dehydrogenase / alcohol dehydrogenase: U5G49_002100.
- D-Fructose 1-phosphate <=> Glycerone phosphate. D-Fructose 1-phosphate <=> Glycerone phosphate + D-Glyceraldehyde (R02568, EC 4.1.2.13). Catalysed by fructose-bisphosphate aldolase, class I: U5G49_003625; fructose-bisphosphate aldolase, class II: fba.
- alpha-D-Glucose <=> beta-D-Glucose (R01602, EC 5.1.3.3). Catalysed by aldose 1-epimerase: U5G49_003850, U5G49_004253.
- D-Glucono-1,5-lactone <=> D-Gluconic acid. D-Glucono-1,5-lactone + H2O <=> D-Gluconic acid (R01519, EC 3.1.1.17). Catalysed by gluconolactonase: U5G49_003862.
- beta-D-Glucose <=> beta-D-Glucose 6-phosphate. ATP + beta-D-Glucose <=> ADP + beta-D-Glucose 6-phosphate (R01600, EC 2.7.1.2). Catalysed by glucokinase: U5G49_004570.
- alpha-D-Glucose <=> alpha-D-Glucose 6-phosphate. ATP + alpha-D-Glucose <=> ADP + alpha-D-Glucose 6-phosphate (R01786, EC 2.7.1.2). Catalysed by glucokinase: U5G49_004570.
- D-Glucose 1-phosphate <=> alpha-D-Glucose 6-phosphate (R00959, EC 5.4.2.2). Catalysed by phosphoglucomutase: U5G49_003738.
- myo-Inositol <=> 2,4,6/3,5-Pentahydroxycyclohexanone. myo-Inositol + NAD+ <=> 2,4,6/3,5-Pentahydroxycyclohexanone + NADH + H+ (R01183, EC 1.1.1.18). Catalysed by myo-inositol 2-dehydrogenase / D-chiro-inositol 1-dehydrogenase: iolG (U5G49_003281).
- 2,4,6/3,5-Pentahydroxycyclohexanone <=> 3D-3,5/4-Trihydroxycyclohexane-1,2-dione. 2,4,6/3,5-Pentahydroxycyclohexanone <=> 3D-3,5/4-Trihydroxycyclohexane-1,2-dione + H2O (R02782, EC 4.2.1.44). Catalysed by inosose dehydratase: U5G49_001060, iolE (U5G49_001163).
- 3D-3,5/4-Trihydroxycyclohexane-1,2-dione <=> 5-Deoxy-D-glucuronate. 3D-3,5/4-Trihydroxycyclohexane-1,2-dione + H2O <=> 5-Deoxy-D-glucuronate (R08603, EC 3.7.1.22). Catalysed by 3D-(3,5/4)-trihydroxycyclohexane-1,2-dione acylhydrolase (decyclizing): iolD (U5G49_001164).
- 5-Deoxy-D-glucuronate <=> 2-Deoxy-5-keto-D-gluconic acid (R08503, EC 5.3.1.30). Catalysed by 5-deoxy-glucuronate isomerase: iolB (U5G49_001162).
- 2-Deoxy-5-keto-D-gluconic acid <=> 2-Deoxy-5-keto-D-gluconic acid 6-phosphate. 2-Deoxy-5-keto-D-gluconic acid + ATP <=> 2-Deoxy-5-keto-D-gluconic acid 6-phosphate + ADP (R05661, EC 2.7.1.92). Catalysed by 5-dehydro-2-deoxygluconokinase: iolC (U5G49_001165), iolC (U5G49_007042).
- Benzoyl phosphate <=> Benzoate. Benzoyl phosphate + H2O <=> Benzoate + Orthophosphate (R01421, EC 3.6.1.7). Catalysed by acylphosphatase: U5G49_002245.
- D-Glucuronate <=> D-Fructuronate (R01482, EC 5.3.1.12). Catalysed by glucuronate isomerase: uxaC.
- Pyridoxine <=> Pyridoxal. Pyridoxine + NADP+ <=> Pyridoxal + NADPH + H+ (R01708, EC 1.1.1.65). Catalysed by pyridoxine 4-dehydrogenase: U5G49_000101.
- Pyridoxamine <=> Pyridoxal. Pyridoxamine + H2O + Oxygen <=> Pyridoxal + Ammonia + Hydrogen peroxide (R01710, EC 1.4.3.5). Catalysed by pyridoxamine 5'-phosphate oxidase: pdxH (U5G49_000625), U5G49_000789.
- Pyridoxine <=> Pyridoxal. Pyridoxine + Oxygen <=> Pyridoxal + Hydrogen peroxide (R01711, EC 1.4.3.5). Catalysed by pyridoxamine 5'-phosphate oxidase: pdxH, U5G49_000789.
- L-Homoserine <=> O-Phospho-L-homoserine. ATP + L-Homoserine <=> ADP + O-Phospho-L-homoserine (R01771, EC 2.7.1.39). Catalysed by homoserine kinase type II: U5G49_000644.
- O-Phospho-L-homoserine <=> L-Threonine. O-Phospho-L-homoserine + H2O <=> L-Threonine + Orthophosphate (R01466, EC 4.2.3.1). Catalysed by threonine synthase: thrC (U5G49_000675).
- L-Threonine <=> Glycine. L-Threonine <=> Glycine + Acetaldehyde (R00751, EC 4.1.2.48). Catalysed by threonine aldolase: U5G49_003703.
- L-Homoserine <=> L-Aspartate 4-semialdehyde. L-Homoserine + NAD+ <=> L-Aspartate 4-semialdehyde + NADH + H+ (R01773, EC 1.1.1.3). Catalysed by homoserine dehydrogenase: U5G49_001709.
- L-Homoserine <=> L-Aspartate 4-semialdehyde. L-Homoserine + NADP+ <=> L-Aspartate 4-semialdehyde + NADPH + H+ (R01775, EC 1.1.1.3). Catalysed by homoserine dehydrogenase: U5G49_001709.
- L-Homoserine <=> O-Succinyl-L-homoserine. Succinyl-CoA + L-Homoserine <=> CoA + O-Succinyl-L-homoserine (R01777, EC 2.3.1.46). Catalysed by homoserine O-succinyltransferase/O-acetyltransferase: metA (U5G49_004254).
- L-Rhamnose <=> L-Rhamnulose (R02437, EC 5.3.1.14). Catalysed by L-rhamnose isomerase / sugar isomerase: rhaI (U5G49_004988).
- 2-Dehydro-3-deoxy-L-rhamnonate <=> 2,4-Diketo-3-deoxy-L-fuconate. 2-Dehydro-3-deoxy-L-rhamnonate + NAD+ <=> 2,4-Diketo-3-deoxy-L-fuconate + NADH + H+ (R11339, EC 1.1.1.401). Catalysed by 2-dehydro-3-deoxy-L-rhamnonate dehydrogenase (NAD+): U5G49_002225.
- D-Mannonate <=> D-Fructuronate. D-Mannonate + NAD+ <=> D-Fructuronate + NADH + H+ (R02454, EC 1.1.1.57). Catalysed by fructuronate reductase: U5G49_004482.
- (4R,7R)-4-Isopropenyl-7-methyl-2-oxo-oxepanone <=> (3R)-6-Hydroxy-3-isopropenyl-heptanoate. (4R,7R)-4-Isopropenyl-7-methyl-2-oxo-oxepanone + H2O <=> (3R)-6-Hydroxy-3-isopropenyl-heptanoate (R06390, EC 3.1.1.83). Catalysed by epsilon-lactone hydrolase: U5G49_001515.
- Trimethylamine N-oxide <=> Dimethylamine. Trimethylamine N-oxide <=> Dimethylamine + Formaldehyde (R02512, EC 4.1.2.32). Catalysed by trimethylamine-oxide aldolase: U5G49_004832.
- epsilon-Caprolactone <=> 6-Hydroxyhexanoic acid. epsilon-Caprolactone + H2O <=> 6-Hydroxyhexanoic acid (R03751, EC 3.1.1.17, 3.1.1.83). Catalysed by gluconolactonase: U5G49_003862; epsilon-lactone hydrolase: U5G49_001515.
- 4-Hydroxyphenylacetate <=> 3,4-Dihydroxyphenylacetate. 4-Hydroxyphenylacetate + Oxygen + NADH + H+ <=> 3,4-Dihydroxyphenylacetate + NAD+ + H2O (R02698, EC 1.14.14.9). Catalysed by 4-hydroxyphenylacetate 3-monooxygenase: U5G49_000761.
- N-Succinyl-LL-2,6-diaminoheptanedioate <=> LL-2,6-Diaminoheptanedioate. N-Succinyl-LL-2,6-diaminoheptanedioate + H2O <=> Succinate + LL-2,6-Diaminoheptanedioate (R02734, EC 3.5.1.18). Catalysed by succinyl-diaminopimelate desuccinylase: dapE (U5G49_000065).
- LL-2,6-Diaminoheptanedioate <=> meso-2,6-Diaminoheptanedioate (R02735, EC 5.1.1.7). Catalysed by diaminopimelate epimerase: dapF (U5G49_004178).
- meso-2,6-Diaminoheptanedioate <=> L-Lysine. meso-2,6-Diaminoheptanedioate <=> L-Lysine + CO2 (R00451, EC 4.1.1.20). Catalysed by diaminopimelate decarboxylase: lysA (U5G49_003980).
- 2-Carboxy-2,5-dihydro-5-oxofuran-2-acetate <=> 2-Oxo-2,3-dihydrofuran-5-acetate. 2-Carboxy-2,5-dihydro-5-oxofuran-2-acetate <=> 2-Oxo-2,3-dihydrofuran-5-acetate + CO2 (R03470, EC 4.1.1.44). Catalysed by 4-carboxymuconolactone decarboxylase: U5G49_001899, U5G49_002470.
- D-Allose 6-phosphate <=> D-Allulose 6-phosphate (R09030, EC 5.3.1.6). Catalysed by ribose 5-phosphate isomerase B: rpiB.
- (2E)-5-Methylhexa-2,4-dienoyl-CoA <=> 3-Hydroxy-5-methylhex-4-enoyl-CoA. (2E)-5-Methylhexa-2,4-dienoyl-CoA + H2O <=> 3-Hydroxy-5-methylhex-4-enoyl-CoA (R08093, EC 4.2.1.17). Catalysed by enoyl-CoA hydratase: U5G49_004768; 3-hydroxyacyl-CoA dehydrogenase / enoyl-CoA hydratase / 3-hydroxybutyryl-CoA epimerase: U5G49_000229.
- 3-Hydroxy-5-methylhex-4-enoyl-CoA <=> 5-Methyl-3-oxo-4-hexenoyl-CoA. 3-Hydroxy-5-methylhex-4-enoyl-CoA + NAD+ <=> 5-Methyl-3-oxo-4-hexenoyl-CoA + NADH + H+ (R08094, EC 1.1.1.35). Catalysed by 3-hydroxyacyl-CoA dehydrogenase / enoyl-CoA hydratase / 3-hydroxybutyryl-CoA epimerase: U5G49_000229.
- O-Phospho-L-serine <=> 3-Phosphonooxypyruvate. O-Phospho-L-serine + 2-Oxoglutarate <=> 3-Phosphonooxypyruvate + L-Glutamate (R04173, EC 2.6.1.52). Catalysed by phosphoserine aminotransferase: U5G49_003574.
- 2,3,4,5-Tetrahydrodipicolinate <=> (2S,4S)-4-Hydroxy-2,3,4,5-tetrahydrodipicolinate. 2,3,4,5-Tetrahydrodipicolinate + NAD+ + H2O <=> (2S,4S)-4-Hydroxy-2,3,4,5-tetrahydrodipicolinate + NADH + H+ (R04198, EC 1.17.1.8). Catalysed by 4-hydroxy-tetrahydrodipicolinate reductase: dapB (U5G49_002552), dapB (U5G49_004568).
- 2,3,4,5-Tetrahydrodipicolinate <=> (2S,4S)-4-Hydroxy-2,3,4,5-tetrahydrodipicolinate. 2,3,4,5-Tetrahydrodipicolinate + NADP+ + H2O <=> (2S,4S)-4-Hydroxy-2,3,4,5-tetrahydrodipicolinate + NADPH + H+ (R04199, EC 1.17.1.8). Catalysed by 4-hydroxy-tetrahydrodipicolinate reductase: dapB.
- Protoanemonin <=> cis-Acetylacrylate. Protoanemonin + H2O <=> cis-Acetylacrylate (R05510, EC 3.1.1.45). Catalysed by carboxymethylenebutenolidase: yghX (U5G49_004907).
- 2,3,4,5-Tetrahydrodipicolinate <=> N-Succinyl-2-L-amino-6-oxoheptanedioate. Succinyl-CoA + 2,3,4,5-Tetrahydrodipicolinate + H2O <=> CoA + N-Succinyl-2-L-amino-6-oxoheptanedioate (R04365, EC 2.3.1.117). Catalysed by 2,3,4,5-tetrahydropyridine-2,6-dicarboxylate N-succinyltransferase: dapD (U5G49_000066).
- N-Succinyl-LL-2,6-diaminoheptanedioate <=> N-Succinyl-2-L-amino-6-oxoheptanedioate. N-Succinyl-LL-2,6-diaminoheptanedioate + 2-Oxoglutarate <=> N-Succinyl-2-L-amino-6-oxoheptanedioate + L-Glutamate (R04475, EC 2.6.1.17). Catalysed by acetylornithine/N-succinyldiaminopimelate aminotransferase: U5G49_000190.
- cis-4-Carboxymethylenebut-2-en-4-olide <=> 2-Maleylacetate. cis-4-Carboxymethylenebut-2-en-4-olide + H2O <=> 2-Maleylacetate (R03893, EC 3.1.1.45). Catalysed by carboxymethylenebutenolidase: yghX.
- 3-Sulfocatechol <=> 2-Hydroxymuconate. 3-Sulfocatechol + Oxygen + H2O <=> 2-Hydroxymuconate + Sulfite (R07795, EC 1.13.11.2). Catalysed by catechol 2,3-dioxygenase: U5G49_001009.
- Chloroacetaldehyde <=> Chloroacetic acid. Chloroacetaldehyde + NAD+ + H2O <=> Chloroacetic acid + NADH + H+ (R05286, EC 1.2.1.3). Catalysed by aldehyde dehydrogenase (NAD+): U5G49_002298, U5G49_002846.
- Chloroacetic acid <=> Glycolate. Chloroacetic acid + H2O <=> Glycolate + Hydrochloric acid (R05287, EC 3.8.1.2). Catalysed by 2-haloacid dehalogenase: U5G49_000689.
- trans-3-Chloro-2-propene-1-ol <=> trans-3-Chloroallyl aldehyde. trans-3-Chloro-2-propene-1-ol + NAD+ <=> trans-3-Chloroallyl aldehyde + NADH + H+ (R05233, EC 1.1.1.1). Catalysed by alcohol dehydrogenase: U5G49_000971, U5G49_002362; S-(hydroxymethyl)glutathione dehydrogenase / alcohol dehydrogenase: U5G49_002100.
- trans-3-Chloroallyl aldehyde <=> trans-3-Chloroacrylic acid. trans-3-Chloroallyl aldehyde + H2O <=> trans-3-Chloroacrylic acid + 2 H+ (R05237, EC 1.2.1.3). Catalysed by aldehyde dehydrogenase (NAD+): U5G49_002298, U5G49_002846.
- cis-3-Chloro-2-propene-1-ol <=> cis-3-Chloroallyl aldehyde. cis-3-Chloro-2-propene-1-ol + NAD+ <=> cis-3-Chloroallyl aldehyde + NADH + H+ (R05234, EC 1.1.1.1). Catalysed by alcohol dehydrogenase: U5G49_000971, U5G49_002362; S-(hydroxymethyl)glutathione dehydrogenase / alcohol dehydrogenase: U5G49_002100.
- cis-3-Chloroallyl aldehyde <=> cis-3-Chloroacrylic acid. cis-3-Chloroallyl aldehyde + H2O <=> cis-3-Chloroacrylic acid + 2 H+ (R05238, EC 1.2.1.3). Catalysed by aldehyde dehydrogenase (NAD+): U5G49_002298, U5G49_002846.
- 3-Vinylcatechol <=> 2-Hydroxy-6-oxoocta-2,4,7-trienoate. 3-Vinylcatechol + Oxygen <=> 2-Hydroxy-6-oxoocta-2,4,7-trienoate (R05404, EC 1.13.11.2). Catalysed by catechol 2,3-dioxygenase: U5G49_001009.
- Phenylpropanoate <=> cis-3-(Carboxy-ethyl)-3,5-cyclo-hexadiene-1,2-diol. Phenylpropanoate + Oxygen + NADH + H+ <=> cis-3-(Carboxy-ethyl)-3,5-cyclo-hexadiene-1,2-diol + NAD+ (R06782, EC 1.14.12.19). Catalysed by 3-phenylpropionate/trans-cinnamate dioxygenase ferredoxin reductase component: U5G49_001168.
- 4-Chlorocatechol <=> 5-Chloro-2-hydroxymuconic semialdehyde. 4-Chlorocatechol + Oxygen <=> 5-Chloro-2-hydroxymuconic semialdehyde (R05406, EC 1.13.11.2). Catalysed by catechol 2,3-dioxygenase: U5G49_001009.
- Lactoyl-CoA <=> (S)-Lactate. Lactoyl-CoA + Acetate <=> (S)-Lactate + Acetyl-CoA (R05508, EC 2.8.3.1). Catalysed by propionate CoA-transferase: U5G49_001523.
- cis-2-Chloro-4-carboxymethylenebut-2-en-1,4-olide <=> 2-Chloromaleylacetate. cis-2-Chloro-4-carboxymethylenebut-2-en-1,4-olide + H2O <=> 2-Chloromaleylacetate (R05511, EC 3.1.1.45). Catalysed by carboxymethylenebutenolidase: yghX.
- trans-4-Carboxymethylenebut-2-en-4-olide <=> 2-Maleylacetate. trans-4-Carboxymethylenebut-2-en-4-olide + H2O <=> 2-Maleylacetate (R06838, EC 3.1.1.45). Catalysed by carboxymethylenebutenolidase: yghX.
- Cyanuric acid <=> 1-Carboxybiuret. Cyanuric acid + H2O <=> 1-Carboxybiuret (R12332, EC 3.5.2.15). Catalysed by cyanuric acid amidohydrolase: atzD (U5G49_006573).
- Urea-1-carboxylate <=> CO2. Urea-1-carboxylate + H2O <=> 2 CO2 + 2 Ammonia (R00005, EC 3.5.1.54). Catalysed by allophanate hydrolase: U5G49_002009.
- D-Mannonate <=> 2-Dehydro-3-deoxy-D-gluconate. D-Mannonate <=> 2-Dehydro-3-deoxy-D-gluconate + H2O (R05606, EC 4.2.1.8). Catalysed by mannonate dehydratase: U5G49_001880.
- (4S,7R)-4-Isopropenyl-7-methyl-2-oxo-oxepanone <=> (3S)-6-Hydroxy-3-isopropenyl-heptanoate. (4S,7R)-4-Isopropenyl-7-methyl-2-oxo-oxepanone + H2O <=> (3S)-6-Hydroxy-3-isopropenyl-heptanoate (R06392, EC 3.1.1.83). Catalysed by epsilon-lactone hydrolase: U5G49_001515.
- 2,5-Dichloro-carboxymethylenebut-2-en-4-olide <=> 2,5-Dichloro-4-oxohex-2-enedioate. 2,5-Dichloro-carboxymethylenebut-2-en-4-olide + H2O <=> 2,5-Dichloro-4-oxohex-2-enedioate (R06835, EC 3.1.1.45). Catalysed by carboxymethylenebutenolidase: yghX.
- 1-Hydroxymethylnaphthalene <=> 1-Naphthaldehyde. 1-Hydroxymethylnaphthalene + NAD+ <=> 1-Naphthaldehyde + NADH + H+ (R06917, EC 1.1.1.1). Catalysed by alcohol dehydrogenase: U5G49_000971, U5G49_002362; S-(hydroxymethyl)glutathione dehydrogenase / alcohol dehydrogenase: U5G49_002100.
- (2-Naphthyl)methanol <=> 2-Naphthaldehyde. (2-Naphthyl)methanol + NAD+ <=> 2-Naphthaldehyde + NADH + H+ (R06927, EC 1.1.1.1). Catalysed by alcohol dehydrogenase: U5G49_000971, U5G49_002362; S-(hydroxymethyl)glutathione dehydrogenase / alcohol dehydrogenase: U5G49_002100.
- Phenylacetonitrile <=> 2-Phenylacetamide. Phenylacetonitrile + H2O <=> 2-Phenylacetamide (R07854, EC 4.2.1.84). Catalysed by nitrile hydratase subunit alpha: nthA; nitrile hydratase subunit beta: nthB.
- Phenylacetonitrile <=> Phenylacetic acid. Phenylacetonitrile + 2 H2O <=> Phenylacetic acid + Ammonia (R07855, EC 3.5.5.1). Catalysed by nitrilase: U5G49_000293, U5G49_007249.
- Bromoxynil <=> 3,5-Dibromo-4-hydroxybenzamide. Bromoxynil + H2O <=> 3,5-Dibromo-4-hydroxybenzamide (R07780, EC 4.2.1.84). Catalysed by nitrile hydratase subunit alpha: nthA; nitrile hydratase subunit beta: nthB.
- Benzonitrile <=> Benzoate. Benzonitrile + 2 H2O <=> Benzoate + Ammonia (R05591, EC 3.5.5.1). Catalysed by nitrilase: U5G49_000293, U5G49_007249.
- Benzonitrile <=> Benzamide. Benzonitrile + H2O <=> Benzamide (R05596, EC 4.2.1.84). Catalysed by nitrile hydratase subunit alpha: nthA; nitrile hydratase subunit beta: nthB.
- 5-Fluoromuconolactone <=> 2-Maleylacetate. 5-Fluoromuconolactone + H2O <=> 2-Maleylacetate + Hydrofluoric acid (R08120, EC 3.1.1.45). Catalysed by carboxymethylenebutenolidase: yghX.
- 4-Fluoromuconolactone <=> 2-Maleylacetate. 4-Fluoromuconolactone + H2O <=> 2-Maleylacetate + Hydrofluoric acid (R08121, EC 3.1.1.45). Catalysed by carboxymethylenebutenolidase: yghX.
- L-Fucose <=> L-Fucono-1,5-lactone. L-Fucose + NAD+ <=> L-Fucono-1,5-lactone + NADH + H+ (R08926, EC 1.1.1.122). Catalysed by D-threo-aldose 1-dehydrogenase: U5G49_000151.
- 2,3,5-Trichlorodienelactone <=> 2,3,5-Trichloromaleylacetate. 2,3,5-Trichlorodienelactone + H2O <=> 2,3,5-Trichloromaleylacetate (R09136, EC 3.1.1.45). Catalysed by carboxymethylenebutenolidase: yghX.
- 3-Chloro-2-methyldienelactone <=> 3-Chloro-2-methylmaleylacetate. 3-Chloro-2-methyldienelactone + H2O <=> 3-Chloro-2-methylmaleylacetate (R09220, EC 3.1.1.45). Catalysed by carboxymethylenebutenolidase: yghX.
- 2-Chloro-5-methyl-cis-dienelactone <=> 2-Chloro-5-methylmaleylacetate. 2-Chloro-5-methyl-cis-dienelactone + H2O <=> 2-Chloro-5-methylmaleylacetate (R09222, EC 3.1.1.45). Catalysed by carboxymethylenebutenolidase: yghX.
- 1D-chiro-Inositol <=> 1-Keto-D-chiro-inositol. 1D-chiro-Inositol + NAD+ <=> 1-Keto-D-chiro-inositol + NADH + H+ (R09951, EC 1.1.1.369). Catalysed by myo-inositol 2-dehydrogenase / D-chiro-inositol 1-dehydrogenase: iolG.
- Methanesulfonic acid <=> Sulfite. Methanesulfonic acid + Reduced FMN + Oxygen <=> FMN + Sulfite + H2O + Formaldehyde (R10206, EC 1.14.14.34, 1.14.14.5). Catalysed by alkanesulfonate monooxygenase: U5G49_001609, ssuD (U5G49_002316).
- Carboxyguanidine <=> Urea-1-carboxylate. Carboxyguanidine + H2O <=> Urea-1-carboxylate + Ammonia (R13628, EC 3.5.1.140). Catalysed by carboxyguanidine deiminase: U5G49_006882.

## Other genes on the map
- U5G49_000117: RbsD/FucU domain-containing protein [K02431; EC 5.1.3.29]
- U5G49_000150: RbsD/FucU domain-containing protein [K02431; EC 5.1.3.29]
- sfnG (U5G49_007266): dimethylsulfone monooxygenase [K17228; EC 1.14.14.35]

## Modules complete in this genome
- Pentose phosphate pathway (Pentose phosphate cycle) (M00004)
- Pentose phosphate pathway, oxidative phase, glucose-6P => ribulose-5P (M00006)
- Pentose phosphate pathway, non-oxidative phase, fructose-6P => ribose-5P (M00007)
- Entner-Doudoroff pathway, glucose-6P => glyceraldehyde-3P + pyruvate (M00008)
- Assimilatory nitrate reduction, nitrate => ammonia (M00531)
- CAM (Crassulacean acid metabolism), light (M00169)
- Ectoine degradation, ectoine => aspartate (M00919)

## Related pathways
- Glycolysis / Gluconeogenesis; Citrate cycle (TCA cycle); Pentose phosphate pathway; Fructose and mannose metabolism; Ascorbate and aldarate metabolism; Purine metabolism; Glycine, serine and threonine metabolism; Lysine biosynthesis; Lysine degradation; Tyrosine metabolism; Phenylalanine metabolism; Chlorocyclohexane and chlorobenzene degradation; Benzoate degradation; Phosphonate and phosphinate metabolism; Inositol phosphate metabolism; Pyruvate metabolism; Xylene degradation; Chloroalkane and chloroalkene degradation; Naphthalene degradation; Aminobenzoate degradation; Glyoxylate and dicarboxylate metabolism; Nitrotoluene degradation; Styrene degradation; Methane metabolism; Carbon fixation by Calvin cycle; Other carbon fixation pathways; Vitamin B6 metabolism; Nicotinate and nicotinamide metabolism; Atrazine degradation; Limonene degradation; Pinene, camphor and geraniol degradation; Nitrogen metabolism; Sulfur metabolism; Caprolactam degradation
